A KEGG organism pathway
Organism: Oceanimonas sp. GK1 (Prokaryotes > Bacteria > other Gammaproteobacteria > Oceanimonas)
The steps and any description are KEGG's general ones. This genome's genes are matched to them by orthology.

Reaction sequence 1:
1) Acetyl-CoA + Oxaloacetate <=> Citrate. Citrate + CoA <=> Acetyl-CoA + H2O + Oxaloacetate (R00351, EC 2.3.3.1, 2.3.3.5). Catalysed by citrate synthase: gltA (GU3_09280); 2-methylcitrate synthase: GU3_08855, GU3_09925.
2) Citrate => Isocitrate. Citrate <=> cis-Aconitate + H2O (R01325, EC 4.2.1.3). Catalysed by aconitate hydratase: GU3_07390; aconitate hydratase 2 / 2-methylisocitrate dehydratase: GU3_15320. Then: Isocitrate <=> cis-Aconitate + H2O (R01900, EC 4.2.1.3). Catalysed by aconitate hydratase: GU3_07390; aconitate hydratase 2 / 2-methylisocitrate dehydratase: GU3_15320. Alternatively: Citrate <=> Isocitrate (R01324, EC 4.2.1.3). Catalysed by aconitate hydratase: GU3_07390; aconitate hydratase 2 / 2-methylisocitrate dehydratase: GU3_15320.
3) Isocitrate => 2-Oxoglutarate. Isocitrate + NADP+ <=> Oxalosuccinate + NADPH + H+ (R01899, EC 1.1.1.42). Catalysed by isocitrate dehydrogenase: GU3_00335. Then: Oxalosuccinate <=> 2-Oxoglutarate + CO2 (R00268, EC 1.1.1.42). Catalysed by isocitrate dehydrogenase: GU3_00335. Alternatively: Isocitrate + NADP+ <=> 2-Oxoglutarate + CO2 + NADPH + H+ (R00267, EC 1.1.1.42). Catalysed by isocitrate dehydrogenase: GU3_00335. Alternatively: Isocitrate + NAD+ <=> 2-Oxoglutarate + CO2 + NADH + H+ (R00709, EC 1.1.1.41). Catalysed by isocitrate dehydrogenase (NAD+): GU3_06935.
4) 2-Oxoglutarate + Enzyme N6-(lipoyl)lysine => [Dihydrolipoyllysine-residue succinyltransferase] S-succinyldihydrolipoyllysine. 2-Oxoglutarate + Thiamin diphosphate <=> 3-Carboxy-1-hydroxypropyl-ThPP + CO2 (R00621, EC 1.2.4.2). Catalysed by 2-oxoglutarate dehydrogenase E1 component: sucA (GU3_09305). Then: 3-Carboxy-1-hydroxypropyl-ThPP + Enzyme N6-(lipoyl)lysine <=> [Dihydrolipoyllysine-residue succinyltransferase] S-succinyldihydrolipoyllysine + Thiamin diphosphate (R03316, EC 1.2.4.2). Catalysed by 2-oxoglutarate dehydrogenase E1 component: sucA. Alternatively: 2-Oxoglutarate + Enzyme N6-(lipoyl)lysine <=> [Dihydrolipoyllysine-residue succinyltransferase] S-succinyldihydrolipoyllysine + CO2 (R01700, EC 1.2.4.2). Catalysed by 2-oxoglutarate dehydrogenase E1 component: sucA.
5) [Dihydrolipoyllysine-residue succinyltransferase] S-succinyldihydrolipoyllysine => Succinyl-CoA + Enzyme N6-(dihydrolipoyl)lysine. Succinyl-CoA + Enzyme N6-(dihydrolipoyl)lysine <=> CoA + [Dihydrolipoyllysine-residue succinyltransferase] S-succinyldihydrolipoyllysine (R02570, EC 2.3.1.61). Catalysed by 2-oxoglutarate dehydrogenase E2 component (dihydrolipoamide succinyltransferase): GU3_09310.
6) Enzyme N6-(dihydrolipoyl)lysine => Enzyme N6-(lipoyl)lysine. Enzyme N6-(dihydrolipoyl)lysine + NAD+ <=> Enzyme N6-(lipoyl)lysine + NADH + H+ (R07618, EC 1.8.1.4). Catalysed by dihydrolipoyl dehydrogenase: GU3_15335.
7) Succinyl-CoA <=> Succinate. ATP + Succinate + CoA <=> ADP + Orthophosphate + Succinyl-CoA (R00405, EC 6.2.1.5). Catalysed by succinyl-CoA synthetase alpha subunit: GU3_09320; succinyl-CoA synthetase beta subunit: sucC (GU3_09315).
8) Succinate <=> Fumarate. Quinone + Succinate <=> Hydroquinone + Fumarate (R02164, EC 1.3.5.1). Catalysed by succinate dehydrogenase flavoprotein subunit: sdhA (GU3_09295); succinate dehydrogenase iron-sulfur subunit: GU3_09300; succinate dehydrogenase cytochrome b subunit: sdhC (GU3_09285); succinate dehydrogenase membrane anchor subunit: GU3_09290.
9) Fumarate <=> (S)-Malate. (S)-Malate <=> Fumarate + H2O (R01082, EC 4.2.1.2). Catalysed by fumarate hydratase, class I: GU3_09755; fumarate hydratase, class II: GU3_01345.
10) (S)-Malate <=> Oxaloacetate. (S)-Malate + NAD+ <=> Oxaloacetate + NADH + H+ (R00342, EC 1.1.1.37). Catalysed by malate dehydrogenase: GU3_15230.

Reaction sequence 2:
1) Oxaloacetate + Propanoyl-CoA <=> 2-Methylcitrate. 2-Methylcitrate + CoA <=> Propanoyl-CoA + Oxaloacetate + H2O (R00931, EC 2.3.3.5). Catalysed by 2-methylcitrate synthase: GU3_08855, GU3_09925.
2) 2-Methylcitrate => 2-Methyl-trans-aconitate. 2-Methylcitrate <=> 2-Methyl-trans-aconitate + H2O (R11263, EC 4.2.1.117). Catalysed by 2-methylcitrate dehydratase (2-methyl-trans-aconitate forming): GU3_09930.
3) 2-Methyl-trans-aconitate <=> (Z)-But-2-ene-1,2,3-tricarboxylate (R11264, EC 5.3.3.-). Catalysed by 2-methylaconitate isomerase: GU3_09935.
Alternative to steps 2-3: 2-Methylcitrate => (Z)-But-2-ene-1,2,3-tricarboxylate. 2-Methylcitrate <=> (Z)-But-2-ene-1,2,3-tricarboxylate + H2O (R04424, EC 4.2.1.79). Catalysed by 2-methylcitrate dehydratase: prpD (GU3_08860).
4) (Z)-But-2-ene-1,2,3-tricarboxylate <=> (2S,3R)-3-Hydroxybutane-1,2,3-tricarboxylate. (2S,3R)-3-Hydroxybutane-1,2,3-tricarboxylate <=> (Z)-But-2-ene-1,2,3-tricarboxylate + H2O (R04425, EC 4.2.1.99). Catalysed by aconitate hydratase 2 / 2-methylisocitrate dehydratase: GU3_15320; aconitate hydratase A / 2-methylisocitrate dehydratase: GU3_07390.
5) (2S,3R)-3-Hydroxybutane-1,2,3-tricarboxylate <=> Succinate. (2S,3R)-3-Hydroxybutane-1,2,3-tricarboxylate <=> Pyruvate + Succinate (R00409, EC 4.1.3.30). Catalysed by isocitrate/methylisocitrate lyase: GU3_06460; methylisocitrate lyase: prpB (GU3_09920).
6) Succinate <=> Fumarate. Reaction R02164 (sdhA, GU3_09300, sdhC, GU3_09290), as in step 8 of reaction sequence 1.
7) Fumarate <=> (S)-Malate. Reaction R01082 (GU3_09755, GU3_01345), as in step 9 of reaction sequence 1.
8) (S)-Malate <=> Oxaloacetate. Reaction R00342 (GU3_15230), as in step 10 of reaction sequence 1.

Reaction sequence 3:
1) Glycerone phosphate <=> D-Glyceraldehyde 3-phosphate. D-Glyceraldehyde 3-phosphate <=> Glycerone phosphate (R01015, EC 5.3.1.1). Catalysed by triosephosphate isomerase (TIM): tpiA (GU3_10575).
2) D-Glyceraldehyde 3-phosphate <=> 3-Phospho-D-glyceroyl phosphate. D-Glyceraldehyde 3-phosphate + Orthophosphate + NAD+ <=> 3-Phospho-D-glyceroyl phosphate + NADH + H+ (R01061, EC 1.2.1.12). Catalysed by glyceraldehyde 3-phosphate dehydrogenase (phosphorylating): GU3_12410, GU3_12420.
3) 3-Phospho-D-glyceroyl phosphate <=> 3-Phospho-D-glycerate. ATP + 3-Phospho-D-glycerate <=> ADP + 3-Phospho-D-glyceroyl phosphate (R01512, EC 2.7.2.3). Catalysed by phosphoglycerate kinase: pgk (GU3_13050).
4) 3-Phospho-D-glycerate <=> 2-Phospho-D-glycerate. 2-Phospho-D-glycerate <=> 3-Phospho-D-glycerate (R01518, EC 5.4.2.12). Catalysed by 2,3-bisphosphoglycerate-independent phosphoglycerate mutase: GU3_01320.
5) 2-Phospho-D-glycerate <=> Phosphoenolpyruvate. 2-Phospho-D-glycerate <=> Phosphoenolpyruvate + H2O (R00658, EC 4.2.1.11). Catalysed by enolase 1/2/3: eno (GU3_15135).
6) Phosphoenolpyruvate => Pyruvate. ATP + Pyruvate <=> ADP + Phosphoenolpyruvate (R00200, EC 2.7.1.40). Catalysed by pyruvate kinase: GU3_10965.

Reaction sequence 4:
1) D-Fructose 6-phosphate + D-Glyceraldehyde 3-phosphate <=> D-Erythrose 4-phosphate + D-Xylulose 5-phosphate (R01067, EC 2.2.1.1). Catalysed by transketolase: GU3_08355.
2) D-Erythrose 4-phosphate + D-Fructose 6-phosphate <=> Sedoheptulose 7-phosphate + D-Glyceraldehyde 3-phosphate. Sedoheptulose 7-phosphate + D-Glyceraldehyde 3-phosphate <=> D-Erythrose 4-phosphate + D-Fructose 6-phosphate (R08575, EC 2.2.1.2). Catalysed by transaldolase: GU3_12700.
3) Sedoheptulose 7-phosphate + D-Glyceraldehyde 3-phosphate <=> D-Ribose 5-phosphate + D-Xylulose 5-phosphate (R01641, EC 2.2.1.1). Catalysed by transketolase: GU3_08355.
4) D-Xylulose 5-phosphate <=> D-Ribulose 5-phosphate. D-Ribulose 5-phosphate <=> D-Xylulose 5-phosphate (R01529, EC 5.1.3.1). Catalysed by ribulose-phosphate 3-epimerase: GU3_14915.
5) D-Ribulose 5-phosphate <=> D-Ribose 5-phosphate. D-Ribose 5-phosphate <=> D-Ribulose 5-phosphate (R01056, EC 5.3.1.6). Catalysed by ribose 5-phosphate isomerase A: GU3_07415.

Reaction sequence 5:
1) Acetyl-CoA + Oxaloacetate <=> Citrate. Reaction R00351 (gltA, GU3_08855, GU3_09925), as in step 1 of reaction sequence 1.
2) Citrate => cis-Aconitate. Reaction R01325 (GU3_07390, GU3_15320), as in step 2 of reaction sequence 1.
3) cis-Aconitate => Isocitrate. Reaction R01900 (GU3_07390, GU3_15320), as in step 2 of reaction sequence 1.
4) Isocitrate => Glyoxylate. Isocitrate <=> Succinate + Glyoxylate (R00479, EC 4.1.3.1). Catalysed by isocitrate/methylisocitrate lyase: GU3_06460.
5) Acetyl-CoA + Glyoxylate <=> (S)-Malate. (S)-Malate + CoA <=> Acetyl-CoA + H2O + Glyoxylate (R00472, EC 2.3.3.9). Catalysed by malate synthase: GU3_13065.
6) (S)-Malate <=> Oxaloacetate. Reaction R00342 (GU3_15230), as in step 10 of reaction sequence 1.

Reaction sequence 6:
1) Glycine + Lipoylprotein <=> [Protein]-S8-aminomethyldihydrolipoyllysine + CO2 (R03425, EC 1.4.4.2). Catalysed by glycine cleavage system P protein (glycine dehydrogenase): GU3_07460.
2) [Protein]-S8-aminomethyldihydrolipoyllysine + Tetrahydrofolate <=> Dihydrolipoylprotein + 5,10-Methylenetetrahydrofolate + Ammonia (R04125, EC 2.1.2.10). Catalysed by glycine cleavage system T protein (aminomethyltransferase): gcvT (GU3_07450).
3) Dihydrolipoylprotein => Lipoylprotein. Dihydrolipoylprotein + NAD+ <=> Lipoylprotein + NADH + H+ (R03815, EC 1.8.1.4). Catalysed by dihydrolipoyl dehydrogenase: GU3_15335.
4) From the substrate of step 2: Glycine + Tetrahydrofolate => Ammonia + 5,10-Methylenetetrahydrofolate. Glycine + Tetrahydrofolate + NAD+ <=> 5,10-Methylenetetrahydrofolate + Ammonia + CO2 + NADH + H+ (R01221, EC 1.4.1.27). Catalysed by glycine cleavage system P protein (glycine dehydrogenase): GU3_07460; dihydrolipoyl dehydrogenase: GU3_15335; glycine cleavage system T protein (aminomethyltransferase): gcvT; glycine cleavage system H protein: GU3_07455.

Reaction sequence 7:
1) 3-Phospho-D-glycerate => 3-Phosphonooxypyruvate. 3-Phospho-D-glycerate + NAD+ <=> 3-Phosphonooxypyruvate + NADH + H+ (R01513, EC 1.1.1.95). Catalysed by D-3-phosphoglycerate dehydrogenase / 2-oxoglutarate reductase: GU3_12720.
2) 3-Phosphonooxypyruvate => O-Phospho-L-serine. O-Phospho-L-serine + 2-Oxoglutarate <=> 3-Phosphonooxypyruvate + L-Glutamate (R04173, EC 2.6.1.52). Catalysed by phosphoserine aminotransferase: GU3_11285.
3) O-Phospho-L-serine => L-Serine. O-Phospho-L-serine + H2O <=> L-Serine + Orthophosphate (R00582, EC 3.1.3.3). Catalysed by phosphoserine phosphatase: GU3_05060.

Reaction sequence 8:
1) L-Serine => O-Acetyl-L-serine. L-Serine + Acetyl-CoA <=> O-Acetyl-L-serine + CoA (R00586, EC 2.3.1.30). Catalysed by serine O-acetyltransferase: cysE (GU3_03385).
2) O-Acetyl-L-serine + Hydrogen sulfide => L-Cysteine. O-Acetyl-L-serine + Hydrogen sulfide <=> L-Cysteine + Acetate (R00897, EC 2.5.1.47). Catalysed by cysteine synthase: GU3_12160, GU3_13485.

Reaction sequence 9:
1) Acetyl-CoA <=> Acetyl phosphate. Acetyl-CoA + Orthophosphate <=> CoA + Acetyl phosphate (R00230, EC 2.3.1.8). Catalysed by phosphate acetyltransferase: GU3_05595.
2) Acetyl phosphate <=> Acetate. ATP + Acetate <=> ADP + Acetyl phosphate (R00315, EC 2.7.2.1). Catalysed by acetate kinase: GU3_05590.

Reaction sequence 10 (genes listed for only part of it):
1) CO2 + D-Ribulose 1,5-bisphosphate => 3-Phospho-D-glycerate. Reaction R00024. No gene is listed for this step.
2) 3-Phospho-D-glycerate <=> 3-Phospho-D-glyceroyl phosphate. Reaction R01512 (pgk), as in step 3 of reaction sequence 3.
3) 3-Phospho-D-glyceroyl phosphate <=> D-Glyceraldehyde 3-phosphate. Reaction R01061 (GU3_12410, GU3_12420), as in step 2 of reaction sequence 3.
4) D-Glyceraldehyde 3-phosphate <=> Glycerone phosphate. Reaction R01015 (tpiA), as in step 1 of reaction sequence 3.
5) D-Glyceraldehyde 3-phosphate + Glycerone phosphate <=> D-Fructose 1,6-bisphosphate. D-Fructose 1,6-bisphosphate <=> Glycerone phosphate + D-Glyceraldehyde 3-phosphate (R01068, EC 4.1.2.13). Catalysed by fructose-bisphosphate aldolase, class II: GU3_13045.
6) D-Fructose 1,6-bisphosphate => D-Fructose 6-phosphate. D-Fructose 1,6-bisphosphate + H2O <=> D-Fructose 6-phosphate + Orthophosphate (R00762, EC 3.1.3.11). Catalysed by fructose-1,6-bisphosphatase II: glpX (GU3_01390); fructose-1,6-bisphosphatase I: GU3_09270.
7) D-Fructose 6-phosphate + D-Glyceraldehyde 3-phosphate <=> D-Erythrose 4-phosphate + D-Xylulose 5-phosphate. Reaction R01067 (GU3_08355), as in step 1 of reaction sequence 4.
8) D-Erythrose 4-phosphate + Glycerone phosphate => Sedoheptulose 1,7-bisphosphate. Sedoheptulose 1,7-bisphosphate <=> Glycerone phosphate + D-Erythrose 4-phosphate (R01829, EC 4.1.2.13). Catalysed by fructose-bisphosphate aldolase, class II: GU3_13045.
9) From the product of step 7: D-Erythrose 4-phosphate + D-Fructose 6-phosphate <=> Sedoheptulose 7-phosphate + D-Glyceraldehyde 3-phosphate. Reaction R08575 (GU3_12700), as in step 2 of reaction sequence 4.
10) From the product of step 8: Sedoheptulose 1,7-bisphosphate => Sedoheptulose 7-phosphate. Reaction R01845. No gene is listed for this step.
11) Sedoheptulose 7-phosphate + D-Glyceraldehyde 3-phosphate <=> D-Ribose 5-phosphate + D-Xylulose 5-phosphate. Reaction R01641 (GU3_08355), as in step 3 of reaction sequence 4.
12) D-Ribose 5-phosphate <=> D-Ribulose 5-phosphate. Reaction R01056 (GU3_07415), as in step 5 of reaction sequence 4.
13) From the product of step 11: D-Xylulose 5-phosphate <=> D-Ribulose 5-phosphate. Reaction R01529 (GU3_14915), as in step 4 of reaction sequence 4.
14) D-Ribulose 5-phosphate => D-Ribulose 1,5-bisphosphate. ATP + D-Ribulose 5-phosphate <=> ADP + D-Ribulose 1,5-bisphosphate (R01523, EC 2.7.1.19). Catalysed by phosphoribulokinase: GU3_05185.

Reaction sequence 11 (genes listed for only part of it):
1) alpha-D-Glucose => alpha-D-Glucose 6-phosphate. Reaction R01786 or R02189 or R09085. No gene is listed for this step.
2) alpha-D-Glucose 6-phosphate <=> D-Fructose 6-phosphate (R13199, EC 5.3.1.9). Catalysed by glucose-6-phosphate isomerase: pgi (GU3_12775).
3) D-Fructose 6-phosphate => D-Fructose 1,6-bisphosphate. ATP + D-Fructose 6-phosphate <=> ADP + D-Fructose 1,6-bisphosphate (R00756, EC 2.7.1.11). Catalysed by 6-phosphofructokinase 1: GU3_10580.
4) D-Fructose 1,6-bisphosphate <=> Glycerone phosphate + D-Glyceraldehyde 3-phosphate. Reaction R01068 (GU3_13045), as in step 5 of reaction sequence 10.
5) Glycerone phosphate <=> D-Glyceraldehyde 3-phosphate. Reaction R01015 (tpiA), as in step 1 of reaction sequence 3.
6) D-Glyceraldehyde 3-phosphate <=> 3-Phospho-D-glyceroyl phosphate. Reaction R01061 (GU3_12410, GU3_12420), as in step 2 of reaction sequence 3.
7) 3-Phospho-D-glyceroyl phosphate <=> 3-Phospho-D-glycerate. Reaction R01512 (pgk), as in step 3 of reaction sequence 3.
8) 3-Phospho-D-glycerate <=> 2-Phospho-D-glycerate. Reaction R01518 (GU3_01320), as in step 4 of reaction sequence 3.
9) 2-Phospho-D-glycerate <=> Phosphoenolpyruvate. Reaction R00658 (eno), as in step 5 of reaction sequence 3.
10) Phosphoenolpyruvate => Pyruvate. Reaction R00200 (GU3_10965), as in step 6 of reaction sequence 3.

Reaction sequence 12 (genes listed for only part of it):
1) Glycine => L-Serine. 5,10-Methylenetetrahydrofolate + Glycine + H2O <=> Tetrahydrofolate + L-Serine (R00945, EC 2.1.2.1). Catalysed by glycine hydroxymethyltransferase: glyA (GU3_05745), glyA (GU3_08130).
2) L-Serine => Hydroxypyruvate. Reaction R00588. No gene is listed for this step.
3) Hydroxypyruvate => D-Glycerate. D-Glycerate + NAD+ <=> Hydroxypyruvate + NADH + H+ (R01388, EC 1.1.1.29). Catalysed by glycerate dehydrogenase: GU3_05510.
4) D-Glycerate => 2-Phospho-D-glycerate. D-Glycerate + ATP <=> 2-Phospho-D-glycerate + ADP (R08572, EC 2.7.1.165). Catalysed by glycerate 2-kinase: GU3_02805.
5) 2-Phospho-D-glycerate <=> Phosphoenolpyruvate. Reaction R00658 (eno), as in step 5 of reaction sequence 3.
6) Phosphoenolpyruvate => Oxaloacetate. Orthophosphate + Oxaloacetate <=> H2O + Phosphoenolpyruvate + CO2 (R00345, EC 4.1.1.31). Catalysed by phosphoenolpyruvate carboxylase: GU3_00995.
7) Oxaloacetate <=> (S)-Malate. Reaction R00342 (GU3_15230), as in step 10 of reaction sequence 1.
8) (S)-Malate => L-Malyl-CoA. Reaction R01256. No gene is listed for this step.
9) L-Malyl-CoA <=> Glyoxylate. Reaction R00473. No gene is listed for this step.
10) Glyoxylate => Glycine. Reaction R00588. No gene is listed for this step.

Further reactions:
Acetyl-CoA => Malonyl-CoA. ATP + Acetyl-CoA + HCO3- <=> ADP + Orthophosphate + Malonyl-CoA (R00742, EC 6.4.1.2). Catalysed by acetyl-CoA carboxylase, biotin carboxylase subunit: GU3_05690; acetyl-CoA carboxylase carboxyl transferase subunit alpha: GU3_12910; acetyl-CoA carboxylase carboxyl transferase subunit beta: GU3_11840; acetyl-CoA carboxylase biotin carboxyl carrier protein: GU3_05695.
3-Hydroxypropionyl-CoA => Propenoyl-CoA. 3-Hydroxypropionyl-CoA <=> Propenoyl-CoA + H2O (R03045, EC 4.2.1.17). Catalysed by 3-hydroxyacyl-CoA dehydrogenase / enoyl-CoA hydratase / 3-hydroxybutyryl-CoA epimerase: fadJ (GU3_11625); 3-hydroxyacyl-CoA dehydrogenase / enoyl-CoA hydratase / 3-hydroxybutyryl-CoA epimerase / enoyl-CoA isomerase: fadB (GU3_01845).
Crotonoyl-CoA <=> (S)-3-Hydroxybutanoyl-CoA. (S)-3-Hydroxybutanoyl-CoA <=> Crotonoyl-CoA + H2O (R03026, EC 4.2.1.17). Catalysed by 3-hydroxyacyl-CoA dehydrogenase / enoyl-CoA hydratase / 3-hydroxybutyryl-CoA epimerase: fadJ; 3-hydroxyacyl-CoA dehydrogenase / enoyl-CoA hydratase / 3-hydroxybutyryl-CoA epimerase / enoyl-CoA isomerase: fadB.
(S)-3-Hydroxybutanoyl-CoA <=> Acetoacetyl-CoA. (S)-3-Hydroxybutanoyl-CoA + NAD+ <=> Acetoacetyl-CoA + NADH + H+ (R01975, EC 1.1.1.35). Catalysed by 3-hydroxyacyl-CoA dehydrogenase / enoyl-CoA hydratase / 3-hydroxybutyryl-CoA epimerase: fadJ; 3-hydroxyacyl-CoA dehydrogenase / enoyl-CoA hydratase / 3-hydroxybutyryl-CoA epimerase / enoyl-CoA isomerase: fadB.
Acetoacetyl-CoA <=> Acetyl-CoA. 2 Acetyl-CoA <=> CoA + Acetoacetyl-CoA (R00238, EC 2.3.1.9). Catalysed by acetyl-CoA C-acetyltransferase: GU3_11250, GU3_15200.
Pyruvate => Phosphoenolpyruvate. ATP + Pyruvate + H2O <=> AMP + Phosphoenolpyruvate + Orthophosphate (R00199, EC 2.7.9.2). Catalysed by pyruvate, water dikinase: GU3_12055.
Acetoacetyl-CoA <=> (R)-3-Hydroxybutanoyl-CoA. (R)-3-Hydroxybutanoyl-CoA + NADP+ <=> Acetoacetyl-CoA + NADPH + H+ (R01977, EC 1.1.1.36). Catalysed by acetoacetyl-CoA reductase: GU3_11255.
(S)-Malate <=> Pyruvate. (S)-Malate + NAD+ <=> Pyruvate + CO2 + NADH + H+ (R00214, EC 1.1.1.38). Catalysed by malate dehydrogenase (oxaloacetate-decarboxylating): GU3_08475.
Acetate => Acetyl-CoA. ATP + Acetate + CoA <=> AMP + Diphosphate + Acetyl-CoA (R00235, EC 6.2.1.1). Catalysed by acetyl-CoA synthetase: GU3_05705, GU3_11730.
10-Formyltetrahydrofolate => 5,10-Methenyltetrahydrofolate. 5,10-Methenyltetrahydrofolate + H2O <=> 10-Formyltetrahydrofolate + H+ (R01655, EC 3.5.4.9). Catalysed by methylenetetrahydrofolate dehydrogenase (NADP+) / methenyltetrahydrofolate cyclohydrolase: GU3_07625.
5,10-Methenyltetrahydrofolate => 5,10-Methylenetetrahydrofolate. 5,10-Methylenetetrahydrofolate + NADP+ <=> 5,10-Methenyltetrahydrofolate + NADPH (R01220, EC 1.5.1.5). Catalysed by methylenetetrahydrofolate dehydrogenase (NADP+) / methenyltetrahydrofolate cyclohydrolase: GU3_07625.
5,10-Methylenetetrahydrofolate => 5-Methyltetrahydrofolate. 5-Methyltetrahydrofolate + NAD+ <=> 5,10-Methylenetetrahydrofolate + NADH + H+ (R07168, EC 1.5.1.54). Catalysed by methylenetetrahydrofolate reductase (NADH): GU3_03525.
3-Oxopropanoate => Acetyl-CoA. 3-Oxopropanoate + CoA + NAD+ <=> Acetyl-CoA + CO2 + NADH + H+ (R00705, EC 1.2.1.18, 1.2.1.27). Catalysed by malonate-semialdehyde dehydrogenase (acetylating) / methylmalonate-semialdehyde dehydrogenase: GU3_12635, GU3_15195.
3-Oxopropanoate => Acetyl-CoA. 3-Oxopropanoate + CoA + NADP+ <=> Acetyl-CoA + CO2 + NADPH + H+ (R00706, EC 1.2.1.18). Catalysed by malonate-semialdehyde dehydrogenase (acetylating) / methylmalonate-semialdehyde dehydrogenase: GU3_12635, GU3_15195.
2-Dehydro-3-deoxy-6-phospho-D-gluconate <=> D-Glyceraldehyde 3-phosphate + Pyruvate (R05605, EC 4.1.2.14). Catalysed by 2-dehydro-3-deoxyphosphogluconate aldolase / (4S)-4-hydroxy-2-oxoglutarate aldolase: GU3_10970.
Oxaloacetate => Phosphoenolpyruvate. ATP + Oxaloacetate <=> ADP + Phosphoenolpyruvate + CO2 (R00341, EC 4.1.1.49). Catalysed by phosphoenolpyruvate carboxykinase (ATP): GU3_01075.
(S)-Malate <=> Pyruvate + CO2. (S)-Malate + NADP+ <=> Pyruvate + CO2 + NADPH + H+ (R00216, EC 1.1.1.40). Catalysed by malate dehydrogenase (oxaloacetate-decarboxylating)(NADP+): GU3_03440.
D-Ribose 5-phosphate <=> 5-Phospho-alpha-D-ribose 1-diphosphate. ATP + D-Ribose 5-phosphate <=> AMP + 5-Phospho-alpha-D-ribose 1-diphosphate (R01049, EC 2.7.6.1). Catalysed by ribose-phosphate pyrophosphokinase: GU3_01180, GU3_06245.
Pyruvate => Acetyl-CoA. Pyruvate + CoA + NAD+ <=> Acetyl-CoA + CO2 + NADH + H+ (R00209, EC 1.2.1.104). Catalysed by pyruvate dehydrogenase E1 component subunit alpha: GU3_11725; pyruvate dehydrogenase E1 component subunit beta: GU3_11720; pyruvate dehydrogenase E1 component: aceE (GU3_15345); dihydrolipoyl dehydrogenase: GU3_15335; pyruvate dehydrogenase E2 component (dihydrolipoyllysine-residue acetyltransferase): GU3_11715, GU3_15340.
Crotonoyl-CoA => Butanoyl-CoA. Butanoyl-CoA + NAD+ <=> Crotonoyl-CoA + NADH + H+ (R01171, EC 1.3.1.44). Catalysed by enoyl-[acyl-carrier protein] reductase / trans-2-enoyl-CoA reductase (NAD+): GU3_06675.
2-Oxoglutarate => Succinyl-CoA. 2-Oxoglutarate + CoA + NAD+ <=> Succinyl-CoA + CO2 + NADH + H+ (R08549, EC 1.2.1.105). Catalysed by 2-oxoglutarate dehydrogenase E1 component: sucA; dihydrolipoyl dehydrogenase: GU3_15335; 2-oxoglutarate dehydrogenase E2 component (dihydrolipoamide succinyltransferase): GU3_09310.
alpha-D-Glucose 6-phosphate <=> beta-D-Fructose 6-phosphate (R02740, EC 5.3.1.9). Catalysed by glucose-6-phosphate isomerase: pgi.
L-Serine => Ammonia + Pyruvate. L-Serine <=> Pyruvate + Ammonia (R00220, EC 4.3.1.17, 4.3.1.19). Catalysed by L-serine dehydratase: GU3_02615, GU3_09770; threonine dehydratase: GU3_02380, eutB (GU3_08040).
Formate => CO2. Formate + NAD+ <=> H+ + CO2 + NADH (R00519, EC 1.17.1.9). Catalysed by formate dehydrogenase major subunit: GU3_07795; formate dehydrogenase iron-sulfur subunit: GU3_07790; formate dehydrogenase subunit gamma: GU3_07785.
Formaldehyde => Formate. S-Formylglutathione + H2O <=> Formate + Glutathione (R00527, EC 3.1.2.12). Catalysed by S-formylglutathione hydrolase: GU3_14835.
Formaldehyde => Formate. Formaldehyde + NAD+ + H2O <=> Formate + NADH + H+ (R00604, EC 1.2.1.46). Catalysed by glutathione-independent formaldehyde dehydrogenase: GU3_07780.
Formaldehyde => Formate. S-(Hydroxymethyl)glutathione + NAD+ <=> S-Formylglutathione + NADH + H+ (R06983, EC 1.1.1.284). Catalysed by S-(hydroxymethyl)glutathione dehydrogenase / alcohol dehydrogenase: GU3_14840.

Name of this pathway: Carbon metabolism - Oceanimonas sp. GK1
KEGG pathway oce01200
Class: Pathway map

Modules complete in this genome:
Serine biosynthesis, glycerate-3P => serine (M00020)
Cysteine biosynthesis, serine => cysteine (M00021)
Citrate cycle, first carbon oxidation, oxaloacetate => 2-oxoglutarate (M00010)
Citrate cycle, second carbon oxidation, 2-oxoglutarate => oxaloacetate (M00011)
Glyoxylate cycle (M00012)
Glycolysis, core module involving three-carbon compounds (M00002)
PRPP biosynthesis, ribose-5P => PRPP (M00005)
Pentose phosphate pathway, non-oxidative phase, fructose-6P => ribose-5P (M00007)
Citrate cycle (TCA cycle, Krebs cycle) (M00009)
Glycine cleavage system (M00621)
Phosphate acetyltransferase-acetate kinase pathway, acetyl-CoA => acetate (M00579)
CAM (Crassulacean acid metabolism), dark (M00168)
Pyruvate oxidation, pyruvate => acetyl-CoA (M00307)
Methylcitrate cycle (M00982)
